One subsystem of AGORA2 Escherichia coli O157 H str 493 89, a genome-scale metabolic model of Escherichia coli O157 H str 493 89, version 2.01: 13 reactions and 10 genes.

1. ATP phosphoribosyltransferase, EC 2.4.2.17
   ATP + 5-Phospho-alpha-D-ribose 1-diphosphate → Diphosphate + 1-(5-Phosphoribosyl)-ATP  (cytosol)
   Genes: 926027.3.706_1.peg
   MetaNetX MNXR68424

2. phosphoribosyl-ATP pyrophosphatase, EC 3.6.1.31
   H2O + 1-(5-Phosphoribosyl)-ATP → H+ + Diphosphate + 1-(5-Phosphoribosyl)-AMP  (cytosol)
   Genes: 926027.3.713_5_4.peg
   MetaNetX MNXR4426

3. phosphoribosyl-AMP cyclohydrolase, EC 3.5.4.19
   H2O + 1-(5-Phosphoribosyl)-AMP → 1-(5-Phosphoribosyl)-5-[(5-phosphoribosylamino)methylideneamino]imidazole-4-carboxamide  (cytosol)
   Genes: 926027.3.713_5_4.peg
   MetaNetX MNXR4424

4. 1-(5-phosphoribosyl)-5-[(5-phosphoribosylamino)methylideneamino)imidazole-4-carboxamide isomerase, EC 5.3.1.16
   1-(5-Phosphoribosyl)-5-[(5-phosphoribosylamino)methylideneamino]imidazole-4-carboxamide ⇌ 5-[(5-phospho-1-deoxyribulos-1-ylamino)methylideneamino]-1-(5-phosphoribosyl)imidazole-4-carboxamide  (cytosol)
   Genes: 926027.3.711_6.peg
   MetaNetX MNXR4439

5. Imidazole-glycerol-3-phosphate synthase, EC 2.4.2.-
   L-glutamine + 5-[(5-phospho-1-deoxyribulos-1-ylamino)methylideneamino]-1-(5-phosphoribosyl)imidazole-4-carboxamide → 5-Amino-1-(5-Phospho-D-ribosyl)imidazole-4-carboxamide + D-erythro-1-(Imidazol-4-yl)glycerol 3-phosphate + L-glutamate + H+  (cytosol)
   Genes: 926027.3.710_7.peg
   MetaNetX MNXR31741

6. imidazoleglycerol-phosphate dehydratase, EC 4.2.1.19
   D-erythro-1-(Imidazol-4-yl)glycerol 3-phosphate → H2O + 3-(Imidazol-4-yl)-2-oxopropyl phosphate  (cytosol)
   Genes: 926027.3.709_11_8.peg
   MetaNetX MNXR3090

7. Histidinol-phosphate aminotransferase (EC 2.6.1.9)
   2-Oxoglutarate + L-Histidinol phosphate ⇌ L-glutamate + 3-(Imidazol-4-yl)-2-oxopropyl phosphate  (cytosol)
   Genes: 926027.3.708_9.peg
   MetaNetX MNXR31722

8. histidinol-phosphatase, EC 3.1.3.15
   H2O + L-Histidinol phosphate → L-Histidinol + phosphate  (cytosol)
   Genes: 926027.3.709_11_8.peg
   MetaNetX MNXR2969

9. histidinol dehydrogenase, EC 1.1.1.23
   H2O + L-Histidinol + 2 NAD+ → 3 H+ + L-histidine + 2 NADH  (cytosol)
   Genes: 926027.3.707_15.peg
   MetaNetX MNXR2968

10. Histidase, EC 4.3.1.3
   L-histidine → Ammonium + Urocanate  (cytosol)
   Genes: KEQ_RS1000000132940
   MetaNetX MNXR83116

11. L-histidinol:NAD+ oxidoreductase
   L-Histidinol + NAD+ ⇌ H+ + L-Histidinal + NADH  (cytosol)
   Genes: KEQ_RS0118925
   MetaNetX MNXR58251

12. L-histidinal:NAD+ oxidoreductase
   H2O + L-Histidinal + NAD+ → 2 H+ + L-histidine + NADH  (cytosol)
   Genes: KEQ_RS0118925
   MetaNetX MNXR59227

13. iad[c] amidohydrolase, EC 3.5.1.4
   H2O + Indole-3-acetamide → indole-3-acetate + Ammonium  (cytosol)
   Genes: KEQ_RS0110030
   MetaNetX MNXR81679

Genes: 926027.3.706_1.peg, KEQ_RS1000000132940, 926027.3.707_15.peg, KEQ_RS0118925, 926027.3.709_11_8.peg, 926027.3.708_9.peg, 926027.3.710_7.peg, KEQ_RS0110030, 926027.3.713_5_4.peg, 926027.3.711_6.peg

Subsystem: Histidine metabolism